SRR22360833_bin.13 (ParkinsonLab/Chicken_microbiome): Reactions with no subsystem (part 2 of 2)
Organism: an organism or community that the file does not name
381 reactions and 39 genes.

182. phosphate Na+ symporter
   Phosphate [extracellular space] + 2 Na+ [extracellular space] <-> Phosphate [cytosol] + 2 Na+ [cytosol]
   Genes: k141_151644_3687_5243

183. Alanine-Sodium symporter
   Na+ [extracellular space] + L-Alanine [extracellular space] <-> L-Alanine [cytosol] + Na+ [cytosol]
   Genes: k141_203128_573_1877
   MetaNetX MNXR95692

184. L-alanine transport in via proton symport
   H+ [extracellular space] + L-Alanine [extracellular space] <-> H+ [cytosol] + L-Alanine [cytosol]
   Genes: k141_203128_573_1877
   MetaNetX MNXR95704

185. nonpolar-amino-acid-transporting ATPase, EC 3.6.3.22
   H2O [cytosol] + ATP [cytosol] + L-Methionine [extracellular space] -> ADP [cytosol] + H+ [cytosol] + Phosphate [cytosol] + L-Methionine [cytosol]
   Genes: k141_38519_4233_3475
   MetaNetX MNXR101489

186. Inorganic phosphate transporter, EC 2.A.20.-.-
   Phosphate [extracellular space] + 2 H+ [extracellular space] <-> 2 H+ [cytosol] + Phosphate [cytosol]
   Genes: k141_151644_3687_5243
   MetaNetX MNXR102872

187. INSt2r
   H+ [extracellular space] + Inosine [extracellular space] <-> H+ [cytosol] + Inosine [cytosol]
   Genes: k141_78734_353_1873
   MetaNetX MNXR100850

188. transport of inosine [extraorganism-cytosol](secondary symport)
   H+ [extracellular space] + Inosine [periplasm] <-> H+ [cytosol] + Inosine [cytosol]
   Genes: k141_78734_353_1873

189. ADNt2r
   H+ [extracellular space] + Adenosine [extracellular space] <-> H+ [cytosol] + Adenosine [cytosol]
   Genes: k141_78734_353_1873
   MetaNetX MNXR95461

190. transport of adenosine [extraorganism-cytosol](secondary symport)
   H+ [extracellular space] + Adenosine [periplasm] <-> H+ [cytosol] + Adenosine [cytosol]
   Genes: k141_78734_353_1873

191. iron (II) transport via ABC system
   H2O [cytosol] + ATP [cytosol] + Fe2+ [extracellular space] -> ADP [cytosol] + H+ [cytosol] + Phosphate [cytosol] + Fe2+ [cytosol]
   Genes: k141_188238_2350_95 or k141_95362_3144_1465

192. Transport of Fe2+
   H+ [extracellular space] + Fe2+ [extracellular space] <-> H+ [cytosol] + Fe2+ [cytosol]
   MetaNetX MNXR99501

193. glycine transport in/out via proton symport, EC 2.A.3.1.-
   H+ [extracellular space] + Glycine [extracellular space] <-> H+ [cytosol] + Glycine [cytosol]
   Genes: k141_203128_573_1880
   MetaNetX MNXR100368

194. glycine transport in via sodium symport (periplasm)
   Na+ [extracellular space] + Glycine [extracellular space] <-> Glycine [cytosol] + Na+ [cytosol]
   Genes: k141_203128_573_1880

195. 5-Phospho-D-ribosylamine:glycine ligase (ADP-forming), EC 6.3.4.13
   ATP + Glycine + 5-Phosphoribosylamine -> ADP + H+ + Phosphate + GAR  (cytosol)
   KEGG R04144; MetaNetX MNXR103139

196. acetyl-phosphate ammonia:thioredoxin disulfide oxidoreductase(glycine-forming), EC 1.21.4.2
   H+ + Phosphate + Glycine + trdrd -> H2O + NH3 + trdox + Acetylphosphate  (cytosol)
   KEGG R07226; MetaNetX MNXR110913

197. Myo-inositol transporter 1
   H+ [extracellular space] + L-Inositol [extracellular space] <-> H+ [cytosol] + L-Inositol [cytosol]
   Genes: k141_140624_787_2274

198. Na+/myo-inositol symporter (periplasm)
   Na+ [extracellular space] + L-Inositol [extracellular space] <-> Na+ [cytosol] + L-Inositol [cytosol]
   Genes: k141_140624_787_2274

199. potassium irreversible transport via proton symporter, EC 2.A.37.-.-
   H+ [cytosol] + K+ [extracellular space] <-> H+ [extracellular space] + K+ [cytosol]
   Genes: k141_97971_2565_1120
   MetaNetX MNXR100951

200. Na(+)-transporting ATPase, EC 3.6.3.7, 7.2.2.1, 7.2.2.3
   H2O [cytosol] + ATP [cytosol] + Na+ [cytosol] -> ADP [cytosol] + H+ [cytosol] + Phosphate [cytosol] + Na+ [extracellular space]
   Genes: k141_110056_5691_4339 or k141_127641_4213_5331 or k141_172417_8636_7542 or k141_205485_2065_2991
   MetaNetX MNXR101802

201. riboflavin transport in via proton symport
   H+ [extracellular space] + Riboflavin [extracellular space] -> H+ [cytosol] + Riboflavin [cytosol]
   Genes: k141_140624_787_2274

202. L-rhamnose transport via proton symport
   H+ [extracellular space] + L-Rhamnose [extracellular space] <-> H+ [cytosol] + L-Rhamnose [cytosol]
   Genes: k141_200470_1524_694
   MetaNetX MNXR104041

203. Xanthosine transport via proton symport
   H+ [extracellular space] + Xanthosine [extracellular space] <-> H+ [cytosol] + Xanthosine [cytosol]
   Genes: k141_78734_353_1873
   MetaNetX MNXR105246

204. allantoin transport in via proton symport
   H+ [extracellular space] + Allantoin [extracellular space] <-> H+ [cytosol] + Allantoin [cytosol]
   Genes: k141_30275_2555_1368

205. L-fucose transport via proton symport
   H+ [extracellular space] + L-Fucose [extracellular space] <-> H+ [cytosol] + L-Fucose [cytosol]
   Genes: k141_140624_787_2274

206. L-alanine transport via ABC system (periplasm), EC 3.6.3.22
   H2O [cytosol] + ATP [cytosol] + L-Alanine [extracellular space] -> ADP [cytosol] + H+ [cytosol] + Phosphate [cytosol] + L-Alanine [cytosol]
   Genes: k141_210431_2872_3633 or k141_38519_4233_3475 or k141_78980_4362_5348 or k141_78980_3337_4308

207. deoxyguanosine transport in via proton symport (periplasm)
   H+ [extracellular space] + Deoxyguanosine [extracellular space] <-> H+ [cytosol] + Deoxyguanosine [cytosol]
   Genes: k141_78734_353_1873

208. Mercury (Hg+2) ABC transporter (periplasm)
   H2O [cytosol] + ATP [cytosol] + Hg2+ [cytosol] -> ADP [cytosol] + H+ [cytosol] + Phosphate [cytosol] + Hg2+ [extracellular space]
   Genes: k141_188238_2368_95

209. maltotetraose transport via ABC system (periplasm), EC 3.6.3.18, 7.5.2.1
   H2O [cytosol] + ATP [cytosol] + Maltotetraose [extracellular space] -> ADP [cytosol] + H+ [cytosol] + Phosphate [cytosol] + Maltotetraose [cytosol]
   Genes: k141_172417_8636_7542 or k141_63623_1719_661
   MetaNetX MNXR101360

210. maltose transport in via proton symport
   Maltose [extracellular space] + H+ [extracellular space] <-> H+ [cytosol] + Maltose [cytosol]
   Genes: k141_172417_8636_7542 or k141_63623_1719_664
   MetaNetX MNXR101365

211. Lead (Pb+2) ABC transporter
   H2O [cytosol] + ATP [cytosol] + Pb [cytosol] -> ADP [cytosol] + H+ [cytosol] + Phosphate [cytosol] + Pb [extracellular space]
   Genes: k141_188238_2350_95

212. potassium sodium antiporter
   Na+ [extracellular space] + K+ [cytosol] <-> Na+ [cytosol] + K+ [extracellular space]
   Genes: k141_97971_2565_1120
   MetaNetX MNXR101907

213. L-arabinose transport via ABC system
   H2O [cytosol] + ATP [cytosol] + D-Arabinose [extracellular space] -> ADP [cytosol] + H+ [cytosol] + Phosphate [cytosol] + D-Arabinose [cytosol]
   Genes: k141_140624_787_2274 or k141_172417_8636_7542 or k141_63623_1719_664 or k141_78734_353_1873

214. ATP phosphohydrolase (polar-amino-acid-importing), EC 3.6.3.21
   H2O [cytosol] + ATP [cytosol] + Glycine [extracellular space] -> ADP [cytosol] + H+ [cytosol] + Phosphate [cytosol] + Glycine [cytosol]
   Genes: k141_38519_4233_3475

215. ATP phosphohydrolase (polar-amino-acid-importing), EC 3.6.3.21
   H2O [cytosol] + ATP [cytosol] + L-Serine [extracellular space] -> ADP [cytosol] + H+ [cytosol] + Phosphate [cytosol] + L-Serine [cytosol]
   Genes: k141_210431_2872_3633 or k141_38519_4233_3475

216. rxn11140
   H2O [cytosol] + ATP [cytosol] + Maltodextrin [extracellular space] -> ADP [cytosol] + H+ [cytosol] + Phosphate [cytosol] + Maltodextrin [cytosol]
   Genes: k141_172417_8636_7542 or k141_63623_1719_664

217. transport of benzoate [periplasm-cytosol](secondary symport) irreversible
   H+ [extracellular space] + Benzoate [extracellular space] <-> H+ [cytosol] + Benzoate [cytosol]
   Genes: k141_38519_4233_3475

218. D-Glucosamine transport via proton antiport
   H+ [extracellular space] + GLUM [cytosol] -> H+ [cytosol] + GLUM [extracellular space]
   Genes: k141_63623_1719_664

219. D-glucosamine transport via PEP:Pyr PTS
   Phosphoenolpyruvate [cytosol] + GLUM [extracellular space] -> Pyruvate [cytosol] + D-Glucosamine phosphate [cytosol]
   Genes: k141_63623_1719_664

220. NADH-Ubiquinone Oxidoreductase (Na+ translocating)
   H+ [cytosol] + NADH [cytosol] + 2 Na+ [cytosol] + Ubiquinone-8 [cytosol] -> NAD [cytosol] + 2 Na+ [extracellular space] + Ubiquinol-8 [cytosol]
   Genes: k141_117795_6414_4927 or k141_151644_3687_5243 or k141_203128_573_1877 or k141_30003_6969_8330

221. 4-Aminobutyrate transport via ABC system
   H2O [cytosol] + ATP [cytosol] + GABA [extracellular space] -> ADP [cytosol] + H+ [cytosol] + Phosphate [cytosol] + GABA [cytosol]
   Genes: k141_172417_8636_7542

222. D-mannose transport via ABC system
   H2O [cytosol] + ATP [cytosol] + D-Mannose [extracellular space] -> ADP [cytosol] + H+ [cytosol] + Phosphate [cytosol] + D-Mannose [cytosol]
   Genes: k141_172417_8636_7542 or k141_63623_1719_664 or k141_78980_4362_5348

223. D-mannitol transport via ABC system
   H2O [cytosol] + ATP [cytosol] + D-Mannitol [extracellular space] -> ADP [cytosol] + H+ [cytosol] + Phosphate [cytosol] + D-Mannitol [cytosol]
   Genes: k141_172417_8636_7542

224. H2Ot5
   H2O [extracellular space] <-> H2O [cytosol]
   MetaNetX MNXR98641

225. Ammonia transport via diffusion
   NH3 [extracellular space] <-> NH3 [cytosol]
   MetaNetX MNXR101950

226. CO2 transporter via diffusion
   CO2 [extracellular space] <-> CO2 [cytosol]
   MetaNetX MNXR96810

227. O2 transport via diffusion
   O2 [extracellular space] <-> O2 [cytosol]
   MetaNetX MNXR102090

228. 5-Methylthio-D-ribose transport in/out via proton symport
   H+ [extracellular space] + 5-Methylthio-D-ribose [extracellular space] <-> H+ [cytosol] + 5-Methylthio-D-ribose [cytosol]

229. propionate transp or t in via proton symp or t, EC 2.A.20.-.-
   H+ [extracellular space] + Propionate [extracellular space] <-> H+ [cytosol] + Propionate [cytosol]

230. Urea transport via facilitate diffusion
   Urea [extracellular space] <-> Urea [cytosol]
   MetaNetX MNXR105156

231. (R)-Propane-1,2-diol transport via diffusion (extracellular to periplasm)
   (R)-1,2-Propanediol [cytosol] <-> (R)-1,2-Propanediol [extracellular space]
   MetaNetX MNXR94683

232. (S)-Propane-1,2-diol transport via diffusion (extracellular to periplasm)
   1,2-Propanediol [cytosol] <-> 1,2-Propanediol [extracellular space]

233. Cyanide transport via diffusion (extracellular to periplasm)
   HCN [cytosol] <-> HCN [extracellular space]

234. Dimethyl sulfoxide transport via diffusion (extracellular to periplasm)
   DMSO [cytosol] <-> DMSO [extracellular space]
   MetaNetX MNXR97533

235. Dimethyl sulfide transport via diffusion (extracellular to periplasm)
   Methyl sulfide [cytosol] <-> Methyl sulfide [extracellular space]

236. ethanol transport via diffusion (extracellular to periplasm)
   Ethanol [cytosol] <-> Ethanol [extracellular space]
   MetaNetX MNXR97980

237. Glyceraldehyde transport via diffusion (extracellular to periplasm)
   D-Glyceraldehyde [cytosol] <-> D-Glyceraldehyde [extracellular space]

238. hydrogen peroxide transport via diffusion (external)
   H2O2 [cytosol] <-> H2O2 [extracellular space]
   MetaNetX MNXR98640

239. h2s transport (periplasm)
   H+ [cytosol] + H2S [cytosol] <-> H+ [extracellular space] + H2S [extracellular space]
   MetaNetX MNXR100494

240. Indole transport via diffusion (extracellular to periplasm)
   indol [cytosol] <-> indol [extracellular space]
   MetaNetX MNXR100836

241. molybdate transport via diffusion (extracellular to periplasm)
   Molybdate [cytosol] <-> Molybdate [extracellular space]

242. nitrious oxide transport via diffusion (extracellular to periplasm)
   Nitrous oxide [cytosol] <-> Nitrous oxide [extracellular space]

243. nitric oxide transport via diffusion (extracellular to periplasm)
   NO [cytosol] <-> NO [extracellular space]

244. propanal transport via diffusion (extracellular to periplasm)
   Propanal [cytosol] <-> Propanal [extracellular space]

245. Trimethylamine N-oxide transport via diffusion (extracellular to periplasm)
   (CH3)3NO [cytosol] <-> (CH3)3NO [extracellular space]

246. Methanethiol Transport
   MTTL [extracellular space] <-> MTTL [cytosol]

247. Methane Transport
   Methane [extracellular space] <-> Methane [cytosol]
   MetaNetX MNXR96664

248. CO transporter via diffusion
   H+ [extracellular space] + CO [cytosol] <-> H+ [cytosol] + CO [extracellular space]
   MetaNetX MNXR96863

249. Methanol diffusion
   Methanol [extracellular space] <-> Methanol [cytosol]
   MetaNetX MNXR101464

250. Nitrogen exchange, diffusion
   N2 [extracellular space] <-> N2 [cytosol]

251. Ex16
   hn [extracellular space] <-> hn [cytosol]

252. TrnRxn_cpd03662
   n-Butanol [cytosol] <-> n-Butanol [extracellular space]

253. Acetone diffusion
   Acetone [cytosol] <-> Acetone [extracellular space]

254. rxn90023_c0
   1,3-Propanediol [cytosol] <-> 1,3-Propanediol [extracellular space]

255. ATP:NAD+ 2'-phosphotransferase, EC 2.7.1.23
   ATP + NAD -> ADP + H+ + NADP  (cytosol)
   KEGG R00104; MetaNetX MNXR101882

256. Uridine triphosphate:AMP phosphotransferase, EC 2.7.4.10
   H+ + AMP + UTP <-> ADP + UDP  (cytosol)
   KEGG R00157; MetaNetX MNXR106413

257. UDPglucose 4-epimerase, EC 5.1.3.2
   UDP-glucose <-> UDP-galactose  (cytosol)
   MetaNetX MNXR105057

258. GTP 7,8-8,9-dihydrolase, EC 3.5.4.16
   H2O + GTP -> 2 H+ + Formate + 7,8-Dihydroneopterin 3'-triphosphate  (cytosol)
   KEGG R00424; MetaNetX MNXR100453

259. 2-Amino-4-hydroxy-6-(erythro-1,2,3-trihydroxypropyl) dihydropteridine triphosphate phosphohydrolase (alkaline optimum), EC 3.1.3.2, 3.1.3.1
   3 H2O + 7,8-Dihydroneopterin 3'-triphosphate -> 2 H+ + 3 Phosphate + Dihydroneopterin  (cytosol)
   MetaNetX MNXR95665

260. Dihydroneopterin aldolase
   Dihydroneopterin <-> Glycolaldehyde + 2-amino-6-(hydroxymethyl)-7,8-dihydropteridin-4-ol  (cytosol)

261. glycolaldehyde:NAD+ oxidoreductase, EC 1.2.1.21
   H2O + NAD + Glycolaldehyde <-> 2 H+ + NADH + Glycolate  (cytosol)
   KEGG R01333; MetaNetX MNXR100060

262. Glycolate:NADP+ oxidoreductase, EC 1.1.1.26
   NADP + Glycolate <-> H+ + NADPH + Glyoxalate  (cytosol)
   KEGG R00465; MetaNetX MNXR100332

263. Dihydropteroate synthase
   ABEE + 2-amino-6-(hydroxymethyl)-7,8-dihydropteridin-4-ol <-> H2O + Dihydropteroate  (cytosol)

264. UTP:ammonia ligase(ADP-forming), EC 6.3.4.2
   ATP + NH3 + UTP -> ADP + 2 H+ + Phosphate + CTP  (cytosol)
   KEGG R00571; MetaNetX MNXR96944

265. CTP:3-deoxy-D-manno-octulosonate cytidylyltransferase, EC 2.7.7.38
   CTP + KDO -> H+ + PPi + CMP-KDO  (cytosol)
   KEGG R03351; MetaNetX MNXR108111

266. 2'-Deoxyuridine 5'-triphosphate:oxydized-thioredoxin 2'-oxidoreductase, EC 1.17.4.2
   CTP + trdrd -> H2O + dCTP + trdox  (cytosol)
   KEGG R02022; MetaNetX MNXR104076

267. NAD kinase (dCTP), EC 2.7.1.23
   NAD + dCTP -> H+ + NADP + dCDP  (cytosol)

268. phosphopantothenate-cysteine ligase
   CTP + L-Cysteine + 4-phosphopantothenate -> H+ + Phosphate + CDP + (R)-4'-Phosphopantothenoyl-L-cysteine  (cytosol)

269. N-[(R)-4'-Phosphopantothenoyl]-L-cysteine carboxy-lyase, EC 4.1.1.36
   H+ + (R)-4'-Phosphopantothenoyl-L-cysteine -> CO2 + Phosphopantetheine  (cytosol)
   KEGG R03269; MetaNetX MNXR103098

270. ATP:pantetheine-4'-phosphate adenylyltransferase, EC 2.7.7.3
   ATP + Phosphopantetheine <-> PPi + Dephospho-CoA  (cytosol)
   KEGG R03035; MetaNetX MNXR95892

271. ATP:dephospho-CoA 3'-phosphotransferase, EC 2.7.1.24
   ATP + Dephospho-CoA -> ADP + H+ + CoA  (cytosol)
   KEGG R00130; MetaNetX MNXR97762

272. 2-phospho-D-glycerate hydro-lyase (phosphoenolpyruvate-forming), EC 4.2.1.11
   2-Phospho-D-glycerate <-> H2O + Phosphoenolpyruvate  (cytosol)
   KEGG R00658; MetaNetX MNXR97932

273. D-fructose transport via PEP:Pyr PTS
   Phosphoenolpyruvate [cytosol] + D-Fructose [extracellular space] -> Pyruvate [cytosol] + D-fructose-1-phosphate [cytosol]
   Genes: k141_140624_787_2274 or k141_88078_7555_5966

274. Fructose transport via PEP:Pyr PTS (f6p generating) (periplasm)
   Phosphoenolpyruvate [cytosol] + D-Fructose [extracellular space] -> Pyruvate [cytosol] + D-fructose-6-phosphate [cytosol]
   Genes: k141_140624_787_2274 or k141_88078_7555_5966

275. 3-oxopropanoate:NADP+ oxidoreductase (CoA-malonylating), EC 1.2.1.75
   CoA + NADP + 3-Oxopropanoate <-> H+ + NADPH + Malonyl-CoA  (cytosol)
   KEGG R00740; MetaNetX MNXR106663

276. b-ketoacyl synthetase (Iso-C17:0)
   17 H+ + 12 NADPH + 6 Malonyl-CoA + Isovaleryl-CoA -> 5 H2O + 6 CO2 + 7 CoA + 12 NADP + fa11  (cytosol)

277. FACOAL170(ISO), EC 6.2.1.3
   ATP + CoA + fa11 -> AMP + PPi + fa11coa  (cytosol)

278. b-ketoacyl synthetase (Anteiso-C17:0)
   17 H+ + 12 NADPH + 6 Malonyl-CoA + 2-Methylbutyryl-CoA -> 5 H2O + 6 CO2 + 7 CoA + 12 NADP + fa12  (cytosol)

279. FACOAL170(anteiso), EC 6.2.1.3
   ATP + CoA + fa12 -> AMP + PPi + fa12coa  (cytosol)

280. fatty acyl-CoA synthase (n-C8:0CoA), lumped reaction
   9 H+ + Acetyl-CoA + 6 NADPH + 3 Malonyl-CoA -> 3 H2O + 3 CO2 + 3 CoA + 6 NADP + Octanoyl-CoA  (cytosol)

281. fatty acyl-CoA synthase (n-C10:0CoA)
   3 H+ + 2 NADPH + Malonyl-CoA + Octanoyl-CoA -> H2O + CO2 + CoA + 2 NADP + Decanoyl-CoA  (cytosol)

282. fatty-acyl-CoA synthase (n-C12:0CoA)
   3 H+ + 2 NADPH + Malonyl-CoA + Decanoyl-CoA -> H2O + CO2 + CoA + 2 NADP + Lauroyl-CoA  (cytosol)

283. fatty-acyl-CoA synthase (n-C18:0CoA)
   3 H+ + 2 NADPH + Malonyl-CoA + Palmitoyl-CoA -> H2O + CO2 + CoA + 2 NADP + strcoa  (cytosol)

284. IMP:NAD+ oxidoreductase, EC 1.1.1.205
   H2O + NAD + IMP <-> H+ + NADH + XMP  (cytosol)
   KEGG R01130; MetaNetX MNXR100830

285. Xanthosine-5'-phosphate:ammonia ligase (AMP-forming), EC 6.3.4.1, 6.3.5.2
   ATP + NH3 + XMP -> 3 H+ + AMP + PPi + GMP  (cytosol)
   KEGG R01230; MetaNetX MNXR100383

286. 2-Phospho-D-glycerate 2,3-phosphomutase, EC 5.4.2.11, 3.1.3.13
   2-Phospho-D-glycerate <-> 3-Phosphoglycerate  (cytosol)
   KEGG R01518; MetaNetX MNXR102547

287. 3-Phospho-D-glycerate:NAD+ 2-oxidoreductase, EC 1.1.1.95
   NAD + 3-Phosphoglycerate <-> H+ + NADH + 3-Phosphonooxypyruvate  (cytosol)
   KEGG R01513; MetaNetX MNXR102527

288. 4-methyl-2-oxopentanoate:NAD+ oxidoreductase (CoA-mehtylpropanoylating), EC 1.2.1.25
   NAD + CoA + 4MOP -> CO2 + NADH + Isovaleryl-CoA  (cytosol)
   KEGG R01651; MetaNetX MNXR102172

289. Xylitol:NAD+ 2-oxidoreductase (D-xylulose-forming), EC 1.1.1.9
   NAD + Xylitol <-> H+ + NADH + D-Lyxulose  (cytosol)
   KEGG R01896; MetaNetX MNXR105262

290. D-arabinitol:NAD 4-oxidoreductase, EC 1.1.1.11
   NAD + D-Lyxitol <-> H+ + NADH + D-Lyxulose  (cytosol)
   KEGG R05604; MetaNetX MNXR95188

291. ATP:dUMP phosphotransferase, EC 2.7.4.12, 2.7.4.13, 2.7.4.9
   ATP + H+ + dUMP <-> ADP + dUDP  (cytosol)
   KEGG R02098; MetaNetX MNXR105160

292. ATP:shikimate 3-phosphotransferase, EC 2.7.1.71
   ATP + Shikimate -> ADP + H+ + 3-phosphoshikimate  (cytosol)
   KEGG R02412; MetaNetX MNXR104379

293. Shikimate:NADP+ 3-oxidoreductase, EC 1.1.1.25
   NADP + Shikimate <-> H+ + NADPH + 3-Dehydroshikimate  (cytosol)
   KEGG R02413; MetaNetX MNXR104378

294. dTDP-4-dehydro-6-deoxy-D-glucose 3,5-epimerase, EC 5.1.3.13
   dTDP-4-oxo-6-deoxy-D-glucose <-> dTDP-4-oxo-L-rhamnose  (cytosol)
   KEGG R06514; MetaNetX MNXR104759

295. 2-Dehydro-3-deoxy-D-arabino-heptonate 7-phosphate phosphate-lyase (cyclyzing), EC 4.2.3.4
   DAHP -> Phosphate + 5-Dehydroquinate  (cytosol)
   KEGG R03083; MetaNetX MNXR97447

296. 3-Dehydroquinate hydro-lyase, EC 4.2.1.10
   5-Dehydroquinate -> H2O + 3-Dehydroshikimate  (cytosol)
   KEGG R03084; MetaNetX MNXR97449

297. (S)-3-methyl-2-oxopentanoate:NAD+ 2-oxidoreductase (CoA-methylbutanoylating), EC 1.2.1.25
   NAD + CoA + 3MOP -> CO2 + NADH + 2-Methylbutyryl-CoA  (cytosol)
   MetaNetX MNXR102174

298. ATP:4-(Cytidine 5'-diphospho)-2-C-methyl-D-erythritol 2-phosphotransferase, EC 2.7.1.148
   ATP + 4--cytidine5-diphospho-2-C-methyl-D-erythritol -> ADP + H+ + 2-phospho-4--cytidine5-diphospho-2-C-methyl-D-erythritol  (cytosol)
   KEGG R05634; MetaNetX MNXR96558

299. D-glycero-beta-D-manno-heptose-7-phosphate aldose-ketose-isomerase, EC 5.3.1.28
   Sedoheptulose7-phosphate <-> D-Glycero-D-manno-heptose7-phosphate  (cytosol)
   MetaNetX MNXR104235

300. ATP:D-glycero-beta-D-manno-heptose 7-phosphate 1-phosphotransferase, EC 2.7.1.167
   ATP + D-Glycero-D-manno-heptose7-phosphate -> ADP + H+ + D-Glycero-D-manno-heptose1-7-bisphosphate  (cytosol)
   MetaNetX MNXR109732

301. D-glycero-beta-D-manno-heptose 1,7-bisphosphate 7-phosphohydrolase, EC 3.1.3.82
   H2O + D-Glycero-D-manno-heptose1-7-bisphosphate -> Phosphate + D-Glycero-D-manno-heptose1-phosphate  (cytosol)
   KEGG R05647; MetaNetX MNXR109733

302. ATP:D-glycero-beta-D-manno-heptose 1-phosphate adenylyltransferase, EC 2.7.7.70
   ATP + D-Glycero-D-manno-heptose1-phosphate <-> PPi + ADP-D-glycero-D-manno-heptose  (cytosol)
   KEGG R05644; MetaNetX MNXR100378

303. ADP-D-glycero-D-manno-heptose 6-epimerase, EC 5.1.3.20
   ADP-D-glycero-D-manno-heptose <-> ADP-L-glycero-D-manno-heptose  (cytosol)
   KEGG R05176; MetaNetX MNXR95551

304. dimethyallyl diphosphate:NADP+ oxidoreductase, EC 1.17.7.4, 1.17.1.2
   H+ + NADPH + 1-Hydroxy-2-methyl-2-butenyl 4-diphosphate -> H2O + NADP + DMAPP  (cytosol)

305. pyrimidine phosphatase, EC 3.1.3.104
   H2O + 5-Amino-6--5-phosphoribitylaminouracil -> Phosphate + 4--1-D-Ribitylamino-5-aminouracil  (cytosol)
   KEGG R07280; MetaNetX MNXR96145

306. Transport of citrate, extracellular, EC 2.A.1.6.-
   3 H+ [extracellular space] + Citrate [extracellular space] <-> 3 H+ [cytosol] + Citrate [cytosol]

307. 2'-Deoxyadenosine 5'-diphosphate:oxidized-thioredoxin 2'-oxidoreductase, EC 1.17.4.1
   ADP + trdrd -> H2O + dADP + trdox  (cytosol)
   KEGG R02017; MetaNetX MNXR104060

308. ATP:dAMP phosphotransferase, EC 2.7.4.13, 2.7.4.11
   ATP + H+ + dAMP <-> ADP + dADP  (cytosol)
   KEGG R01547; MetaNetX MNXR96117

309. 2'-Deoxyguanosine 5'-diphosphate:oxidized-thioredoxin 2'-oxidoreductase, EC 1.17.4.1
   GDP + trdrd -> H2O + dGDP + trdox  (cytosol)
   KEGG R02019; MetaNetX MNXR104062

310. ATP:(d)GMP phosphotransferase, EC 2.7.4.8
   ATP + H+ + dGMP <-> ADP + dGDP  (cytosol)
   KEGG R02090; MetaNetX MNXR97320

311. TYRt6, EC 2.A.3.1.-
   H+ [extracellular space] + L-Tyrosine [extracellular space] <-> H+ [cytosol] + L-Tyrosine [cytosol]
   MetaNetX MNXR105003

312. PHEt6, EC 2.A.3.1.-
   H+ [extracellular space] + L-Phenylalanine [extracellular space] <-> H+ [cytosol] + L-Phenylalanine [cytosol]
   MetaNetX MNXR102635

313. Pantothenate reversible transport via proton symport
   H+ [extracellular space] + PAN [extracellular space] <-> H+ [cytosol] + PAN [cytosol]

314. ATP:pantothenate 4'-phosphotransferase, EC 2.7.1.33
   ATP + PAN -> ADP + H+ + 4-phosphopantothenate  (cytosol)
   KEGG R03018; MetaNetX MNXR103050

315. N-acetylneuraminate proton symport
   H+ [extracellular space] + Neu5Ac [extracellular space] <-> H+ [cytosol] + Neu5Ac [cytosol]
   MetaNetX MNXR95291

316. manganese transport in via proton antiport, EC 2.A.55.-.-
   2 H+ [cytosol] + Mn2+ [extracellular space] <-> 2 H+ [extracellular space] + Mn2+ [cytosol]

317. L-tryptophan transport in via proton symport, EC 2.A.3.1.-
   H+ [extracellular space] + L-Tryptophan [extracellular space] <-> H+ [cytosol] + L-Tryptophan [cytosol]
   MetaNetX MNXR104950

318. Chloride/proton antiport
   H+ [cytosol] + 2 Cl- [extracellular space] <-> H+ [extracellular space] + 2 Cl- [cytosol]
   MetaNetX MNXR96796

319. isopentenyl-diphosphate:NAD+ oxidoreductase, EC 1.17.7.4, 1.17.1.2
   H+ + NADH + 1-Hydroxy-2-methyl-2-butenyl 4-diphosphate -> H2O + NAD + Isopentenyldiphosphate  (cytosol)

320. Farnesyl diphosphate:Isopentenyl diphosphate farnesyl cistransferase, EC 2.5.1.-
   Isopentenyldiphosphate + Farnesyldiphosphate -> H+ + PPi + trans,trans,cis-Geranylgeranyl diphosphate  (cytosol)
   KEGG R05555; MetaNetX MNXR109677

321. magnesium (Mg+2) transport in/out via proton antiport (periplasm)
   2 H+ [cytosol] + Mg [extracellular space] <-> 2 H+ [extracellular space] + Mg [cytosol]

322. phosphoribosylaminoimidazole carboxylase (ATP-dependent)
   H2O + ATP + CO2 + AIR -> ADP + 2 H+ + Phosphate + 5'-Phosphoribosyl-4-carboxy-5-aminoimidazole  (cytosol)

323. Hexadecanoate transport via proton symport
   H+ [extracellular space] + Palmitate [extracellular space] <-> H+ [cytosol] + Palmitate [cytosol]

324. Palmitaldehyde:NAD+ oxidoreductase, EC 1.2.1.48
   H2O + NAD + Hexadecanal <-> 2 H+ + NADH + Palmitate  (cytosol)
   KEGG R01704; MetaNetX MNXR95739

325. diaminopimelate dehydrogenase
   NH3 + 2 H+ + NADPH + tetrahydrodipicolinate <-> NADP + meso-2,6-Diaminopimelate  (cytosol)
   MetaNetX MNXR97142

326. ribose-phosphate pyrophosphokinase
   ribose-5-phosphate + dATP <-> H+ + PRPP + dAMP  (cytosol)

327. fatty acyl-coa reductase (c16:0)
   H+ + NADPH + Palmitoyl-CoA <-> CoA + NADP + Hexadecanal  (cytosol)
   MetaNetX MNXR118550

328. vitamin B6 transport (Plasma membrane)
   Pyridoxol [extracellular space] <-> Pyridoxol [cytosol]
   MetaNetX MNXR103364

329. ATP:pyridoxine 5'-phosphotransferase, EC 2.7.1.35
   ATP + Pyridoxol -> ADP + H+ + Pyridoxine phosphate  (cytosol)
   KEGG R01909; MetaNetX MNXR103362

330. pyridoxine 5'-phosphate oxidase (anaerboic
   NAD + Pyridoxine phosphate <-> H+ + NADH + Pyridoxal phosphate  (cytosol)

331. ATP:N-acetyl-D-glucosamine 1-phosphotransferase, EC 2.7.1.162
   ATP + N-Acetyl-D-glucosamine -> ADP + H+ + N-Acetyl-D-glucosamine1-phosphate  (cytosol)

332. UTP:N-acetyl-alpha-D-glucosamine-1-phosphate uridylyltransferase, EC 2.7.7.23
   UTP + N-Acetyl-D-glucosamine1-phosphate <-> PPi + UDP-N-acetylglucosamine  (cytosol)

333. (R)-3-Hydroxytetradecanoly-[acyl-carrier-protein]:UDP-N-acetyl-glucosamine 3-O-(3-hydroxytetradecanoyl)transferase, EC 2.3.1.129
   UDP-N-acetylglucosamine + HMA -> ACP + UDP-3-O-(beta-hydroxymyristoyl)-N-acetylglucosamine  (cytosol)
   KEGG R04567; MetaNetX MNXR105028

334. Na+ F1FO ATP synthase, EC 7.2.2.1, 3.6.3.15
   ADP [cytosol] + H+ [cytosol] + Phosphate [cytosol] + 4 Na+ [extracellular space] -> H2O [cytosol] + ATP [cytosol] + 4 Na+ [cytosol]

335. O-phospho-L-serine phosphohydrolase, EC 3.1.3.3
   H2O + phosphoserine -> Phosphate + L-Serine  (cytosol)
   KEGG R00582; MetaNetX MNXR103260

336. L-arogenate hydro-lyase (decarboxylating; L-phenylalanine-forming), EC 4.2.1.51
   H+ + Pretyrosine -> H2O + CO2 + L-Phenylalanine  (cytosol)
   KEGG R00691; MetaNetX MNXR95958

337. Chorismate pyruvatemutase, EC 5.4.99.5
   Chorismate -> Prephenate  (cytosol)
   KEGG R01715; MetaNetX MNXR96708

338. Prephenate:NAD+ oxidoreductase(decarboxylating), EC 1.3.1.12
   NAD + Prephenate -> CO2 + NADH + p-hydroxyphenylpyruvate  (cytosol)
   KEGG R01728; MetaNetX MNXR103121

339. Xanthine ion-coupled transport, EC 2.A.40.-.-
   H+ [extracellular space] + XAN [extracellular space] <-> H+ [cytosol] + XAN [cytosol]
   MetaNetX MNXR105227

340. TRANS-RXNAVI-26716.ce
   GTP [cytosol] + H+ [extracellular space] -> H+ [cytosol] + GTP [extracellular space]

341. cytosine transport in via proton symport
   H+ [extracellular space] + Cytosine [extracellular space] <-> H+ [cytosol] + Cytosine [cytosol]
   MetaNetX MNXR96929

342. 1,4-alpha-glucan branching enzyme (glycogen -> bglycogen), EC 2.4.1.18
   branching glycogen -> Glycogen  (cytosol)

343. 1,4-alpha-glucan branching enzyme, EC 2.4.1.18
   Amylose <-> Glycogen  (cytosol)

344. zinc transport via ABC system, EC 3.A.1.15.-, 7.2.2.s
   H2O [cytosol] + ATP [cytosol] + Zn2+ [extracellular space] -> ADP [cytosol] + H+ [cytosol] + Phosphate [cytosol] + Zn2+ [cytosol]
   Genes: k141_188238_2350_95
   MetaNetX MNXR105281

345. Zn2+-exporting ATPase, EC 3.6.3.5, 7.2.2.j
   H2O [cytosol] + ATP [cytosol] + Zn2+ [cytosol] -> ADP [cytosol] + H+ [cytosol] + Phosphate [cytosol] + Zn2+ [extracellular space]
   Genes: k141_188238_2350_95
   MetaNetX MNXR105277

346. zinc (Zn+2) transport out via proton antiport (periplasm)
   Zn2+ [cytosol] + 2 H+ [extracellular space] <-> 2 H+ [cytosol] + Zn2+ [extracellular space]
   MetaNetX MNXR105278

347. ATP phosphohydrolase (polar-amino-acid-importing), EC 3.6.3.21
   H2O [cytosol] + ATP [cytosol] + L-Lysine [extracellular space] -> ADP [cytosol] + H+ [cytosol] + Phosphate [cytosol] + L-Lysine [cytosol]
   Genes: k141_210431_2872_3633
   MetaNetX MNXR101265

348. L-lysine transport out via proton antiport reversible
   L-Lysine [cytosol] + H+ [extracellular space] -> H+ [cytosol] + L-Lysine [extracellular space]
   Genes: k141_117795_6414_4927

349. Lysine transporter
   L-Lysine [extracellular space] + H+ [extracellular space] <-> H+ [cytosol] + L-Lysine [cytosol]
   Genes: k141_117795_6414_4927
   MetaNetX MNXR101266

350. ATP phosphohydrolase (polar-amino-acid-importing), EC 3.6.3.21, 3.A.1.3.-
   H2O [cytosol] + ATP [cytosol] + L-Arginine [extracellular space] -> ADP [cytosol] + H+ [cytosol] + Phosphate [cytosol] + L-Arginine [cytosol]
   Genes: k141_210431_2872_3633
   MetaNetX MNXR95952

351. Arginine symporter
   L-Arginine [extracellular space] + H+ [extracellular space] <-> H+ [cytosol] + L-Arginine [cytosol]
   Genes: k141_117613_1183_2424

352. L-arginine transport out via proton antiport (cytoplasm to periplasm)
   L-Arginine [cytosol] + H+ [extracellular space] -> H+ [cytosol] + L-Arginine [extracellular space]
   Genes: k141_117613_1183_2424

353. L-arginine carboxy-lyase (agmatine-forming), EC 4.1.1.19
   H+ + L-Arginine -> CO2 + Agmatine  (cytosol)
   KEGG R00566; MetaNetX MNXR95940

354. Agmatine amidinohydrolase, EC 3.5.3.11
   H2O + Agmatine -> Putrescine + Urea  (cytosol)
   KEGG R01157; MetaNetX MNXR95554

355. ATP phosphohydrolase (polar-amino-acid-importing), EC 3.6.3.21, 7.4.2.1
   H2O [cytosol] + ATP [cytosol] + L-Glutamine [extracellular space] -> ADP [cytosol] + H+ [cytosol] + Phosphate [cytosol] + L-Glutamine [cytosol]
   Genes: k141_210431_2872_3633
   MetaNetX MNXR100258

356. Na+ Glutamine symporter
   L-Glutamine [extracellular space] + Na+ [extracellular space] <-> L-Glutamine [cytosol] + Na+ [cytosol]
   Genes: k141_203128_552_1895

357. L-glutamine reversible transport via proton symport
   L-Glutamine [extracellular space] + H+ [extracellular space] <-> H+ [cytosol] + L-Glutamine [cytosol]
   Genes: k141_203128_552_1895

358. L-glutamine transport in via proton antiport (vacuolar)
   L-Glutamine [cytosol] + H+ [extracellular space] -> H+ [cytosol] + L-Glutamine [extracellular space]
   Genes: k141_203128_552_1895

359. para-aminobenzoate synthetase component II
   L-Glutamine + Chorismate -> H+ + Pyruvate + L-Glutamate + ABEE  (cytosol)

360. ornithine transport via ABC system, EC 3.6.3.21
   H2O [cytosol] + ATP [cytosol] + Ornithine [extracellular space] -> ADP [cytosol] + H+ [cytosol] + Phosphate [cytosol] + Ornithine [cytosol]
   Genes: k141_210431_2869_3651
   MetaNetX MNXR102222

361. Arginine permease
   Ornithine [extracellular space] + H+ [extracellular space] <-> H+ [cytosol] + Ornithine [cytosol]
   Genes: k141_117613_1063_2424 or k141_59057_3172_4530

362. ornithine mitochondrial transport via proton antiport
   Ornithine [cytosol] + H+ [extracellular space] -> H+ [cytosol] + Ornithine [extracellular space]
   Genes: k141_117613_1063_2424 or k141_59057_3172_4530

363. monosaccharide-transporting ATPase, EC 3.6.3.17
   H2O [cytosol] + ATP [cytosol] + D-Ribose [extracellular space] -> ADP [cytosol] + H+ [cytosol] + Phosphate [cytosol] + D-Ribose [cytosol]
   Genes: k141_140624_787_2274 or k141_78734_350_1789
   MetaNetX MNXR104034

364. D-ribose transport out via ABC system, EC 3.A.1.2.-
   H2O [cytosol] + ATP [cytosol] + D-Ribose [cytosol] -> ADP [cytosol] + H+ [cytosol] + Phosphate [cytosol] + D-Ribose [extracellular space]
   Genes: k141_140624_787_2274 or k141_78734_350_1789

365. Cobalt-ABC transport
   H2O [cytosol] + ATP [cytosol] + Co2+ [extracellular space] -> ADP [cytosol] + H+ [cytosol] + Phosphate [cytosol] + Co2+ [cytosol]
   Genes: k141_188238_2368_95 or k141_50490_5356_6828 or k141_84451_477_2180

366. Cobalt (Co+2) ABC transporter (periplasm)
   H2O [cytosol] + ATP [cytosol] + Co2+ [cytosol] -> ADP [cytosol] + H+ [cytosol] + Phosphate [cytosol] + Co2+ [extracellular space]
   Genes: k141_188238_2368_95 or k141_50490_5356_6828 or k141_84451_477_2180

367. cobalt (Co+2) transport out via proton antiport (periplasm)
   Co2+ [cytosol] + 2 H+ [extracellular space] <-> 2 H+ [cytosol] + Co2+ [extracellular space]

368. nickel transport via ABC system, EC 3.6.3.24, 7.2.2.i
   H2O [cytosol] + ATP [cytosol] + Ni2+ [extracellular space] -> ADP [cytosol] + H+ [cytosol] + Phosphate [cytosol] + Ni2+ [cytosol]
   Genes: k141_188238_2368_95 or k141_78980_4362_5348 or k141_84451_477_2180

369. Nickle (Ni+2) ABC transporter (periplasm)
   H2O [cytosol] + ATP [cytosol] + Ni2+ [cytosol] -> ADP [cytosol] + H+ [cytosol] + Phosphate [cytosol] + Ni2+ [extracellular space]
   Genes: k141_188238_2368_95 or k141_78980_4362_5348 or k141_84451_477_2180

370. ATP phosphohydrolase (polar-amino-acid-importing), EC 3.6.3.21
   H2O [cytosol] + ATP [cytosol] + L-Cysteine [extracellular space] -> ADP [cytosol] + H+ [cytosol] + Phosphate [cytosol] + L-Cysteine [cytosol]
   Genes: k141_210431_2869_3651
   MetaNetX MNXR97025

371. L-cysteine export via ABC system (cytoplasm to periplasm)
   H2O [cytosol] + ATP [cytosol] + L-Cysteine [cytosol] -> ADP [cytosol] + H+ [cytosol] + Phosphate [cytosol] + L-Cysteine [extracellular space]
   Genes: k141_210431_2869_3651
   MetaNetX MNXR97026

372. L-asparagine transport in via proton symport
   H+ [extracellular space] + L-Asparagine [extracellular space] <-> H+ [cytosol] + L-Asparagine [cytosol]
   Genes: k141_203128_552_1895
   MetaNetX MNXR96066

373. L-asparagine transport in via proton antiport (vacuolar)
   L-Asparagine [cytosol] + H+ [extracellular space] -> H+ [cytosol] + L-Asparagine [extracellular space]
   Genes: k141_203128_552_1895

374. L-asparagine transport via ABC system (periplasm), EC 3.6.3.21
   H2O [cytosol] + ATP [cytosol] + L-Asparagine [extracellular space] -> ADP [cytosol] + H+ [cytosol] + Phosphate [cytosol] + L-Asparagine [cytosol]
   Genes: k141_210431_2872_3633

375. calcium efflux  via ABC system, EC 3.6.3.-, 3.6.3.8, 7.2.2.h
   H2O [cytosol] + ATP [cytosol] + Ca2+ [cytosol] -> ADP [cytosol] + H+ [cytosol] + Phosphate [cytosol] + Ca2+ [extracellular space]
   Genes: k141_188238_2368_95
   MetaNetX MNXR96435

376. calcium transport via ABC system, EC 3.6.3.-
   H2O [cytosol] + ATP [cytosol] + Ca2+ [extracellular space] -> ADP [cytosol] + H+ [cytosol] + Phosphate [cytosol] + Ca2+ [cytosol]
   Genes: k141_188238_2368_95
   MetaNetX MNXR96434

377. Cadmium-translocating P-type ATPase, EC 3.6.3.3, 3.6.3.46, 3.A.3.-.-
   H2O [cytosol] + ATP [cytosol] + Cd2+ [cytosol] -> ADP [cytosol] + H+ [cytosol] + Phosphate [cytosol] + Cd2+ [extracellular space]
   Genes: k141_188238_2359_101

378. cadmium transport in via ABC system
   H2O [cytosol] + ATP [cytosol] + Cd2+ [extracellular space] -> ADP [cytosol] + H+ [cytosol] + Phosphate [cytosol] + Cd2+ [cytosol]
   Genes: k141_188238_2359_101

379. Copper-transporting ATPase, EC 3.6.3.-, 3.6.3.4, 3.A.3.-.-
   H2O [cytosol] + ATP [cytosol] + Cu2+ [cytosol] -> ADP [cytosol] + H+ [cytosol] + Phosphate [cytosol] + Cu2+ [extracellular space]
   Genes: k141_188238_2365_95
   MetaNetX MNXR96950

380. Copper transport via ABC system
   H2O [cytosol] + ATP [cytosol] + Cu2+ [extracellular space] -> ADP [cytosol] + H+ [cytosol] + Phosphate [cytosol] + Cu2+ [cytosol]
   Genes: k141_188238_2365_95

381. copper transport out via proton antiport
   H+ [extracellular space] + Cu2+ [cytosol] <-> H+ [cytosol] + Cu2+ [extracellular space]